Cofactor and Prosthetic Group Biosynthesis in Achromobacter xylosoxidans (part 2 of 2)
Subsystem of Achromobacter xylosoxidans GCA_001276005.1 (cristalzucsd/Achromobacter_xylosoxidans), a genome-scale metabolic model of Achromobacter xylosoxidans. It holds 188 reactions and 155 genes.
The model file names no subsystems; reactions are grouped by the subsystem or pathway that their identifiers have in BiGG, VMH, KEGG or MetaCyc, so a group may be only a fragment of its pathway.

- O2 + Pyridoxine 5'-phosphate -> Pyridoxal 5'-phosphate + Hydrogen peroxide in the cytoplasm. Pyridoxine 5'-phosphate oxidase (EC 1.4.3.5), encoded by G_KOQ29723__46__1 [KOQ29723.1].
- NAD+ + Pyridoxine 5'-phosphate -> Pyridoxal 5'-phosphate + H+ + NADH in the cytoplasm. Pyridoxine 5'-phosphate oxidase (anaerboic, no gene assigned.
- 3 H2O + GTP -> 2 H+ + Diphosphate + Formate + 2,5-Diamino-6-(ribosylamino)-4-(3H)-pyrimidinone 5'-phosphate in the cytoplasm. GTP cyclohydrolase II (25drapp) (EC 3.5.4.25), encoded by G_KOQ28651__46__1 [KOQ28651.1].
- H+ + H2O + 2,5-Diamino-6-(ribosylamino)-4-(3H)-pyrimidinone 5'-phosphate -> 5-Amino-6-(5'-phosphoribosylamino)uracil + Ammonium in the cytoplasm. Diaminohydroxyphosphoribosylaminopryrimidine deaminase (25drapp) (EC 3.5.4.26), encoded by G_KOQ29441__46__1 [KOQ29441.1].
- H+ + 5-Amino-6-(5'-phosphoribosylamino)uracil + NADPH -> NADP+ + 5-Amino-6-(5'-phosphoribitylamino)uracil in the cytoplasm. 5-amino-6-(5-phosphoribosylamino)uracil reductase (EC 1.1.1.193), encoded by G_KOQ29441__46__1 [KOQ29441.1].
- H2O + 5-Amino-6-(5'-phosphoribitylamino)uracil -> Phosphate + 4-(1-D-Ribitylamino)-5-aminouracil in the cytoplasm. Pyrimidine phosphatase (EC 3.1.3.104, 3.1.3.-), no gene assigned.
- Chorismate + L-Glutamine -> L-Glutamate + 4-amino-4-deoxychorismate in the cytoplasm. 4-amino-4-deoxychorismate synthase (EC 2.6.1.85), encoded by G_KOQ27521__46__1 [KOQ27521.1] and (G_KOQ29629__46__1 [KOQ29629.1] or G_KOQ29629__46__1 [KOQ29629.1]).
- 4-amino-4-deoxychorismate -> H+ + Pyruvate + 4-Aminobenzoate in the cytoplasm. 4-aminobenzoate synthase (EC 4.1.3.38), encoded by G_KOQ29628__46__1 [KOQ29628.1].
- 6-hydroxymethyl-dihydropterin pyrophosphate + 4-Aminobenzoate -> Diphosphate + Dihydropteroate in the cytoplasm. Dihydropteroate synthase (EC 2.5.1.15), encoded by G_KOQ20850__46__1 [KOQ20850.1].
- ATP + L-Glutamate + Dihydropteroate -> H+ + ADP + Phosphate + 7,8-Dihydrofolate in the cytoplasm. Dihydrofolate synthase (EC 6.3.2.12, 6.3.2.17), encoded by G_KOQ25321__46__1 [KOQ25321.1].
- H+ + NADPH + 7,8-Dihydrofolate <-> 5,6,7,8-Tetrahydrofolate + NADP+ in the cytoplasm. Dihydrofolate reductase (EC 1.5.1.3), encoded by G_KOQ28741__46__1 [KOQ28741.1].
- H2O + 4-aminobenzoyl-glutamate <-> L-Glutamate + 4-Aminobenzoate in the cytoplasm. P-aminobenzoyl-glutamate hydrolase, encoded by G_KOQ23612__46__1 [KOQ23612.1].
- ATP + L-Glutamate + TRNA (Glu) -> L-Glutamyl-tRNA(Glu) + Diphosphate + AMP in the cytoplasm. Glutamyl-tRNA synthetase (EC 6.1.1.17, 6.1.1.24), encoded by G_KOQ26030__46__1 [KOQ26030.1].
- H+ + L-Glutamyl-tRNA(Glu) + NADPH -> L-Glutamate 1-semialdehyde + NADP+ + TRNA (Glu) in the cytoplasm. Glutamyl-tRNA reductase (EC 1.2.1.70), encoded by G_KOQ27287__46__1 [KOQ27287.1].
- L-Glutamate 1-semialdehyde <-> 5-Amino-4-oxopentanoate in the cytoplasm. Glutamate-1-semialdehyde aminotransferase (EC 5.4.3.8), encoded by G_KOQ24485__46__1 [KOQ24485.1].
- 2 5-Amino-4-oxopentanoate -> H+ + 2 H2O + Porphobilinogen in the cytoplasm. Porphobilinogen synthase (EC 4.2.1.24), encoded by G_KOQ30540__46__1 [KOQ30540.1].
- H2O + 4 Porphobilinogen -> 4 Ammonium + Hydroxymethylbilane in the cytoplasm. Hydroxymethylbilane synthase (EC 2.5.1.61, 4.3.1.8), encoded by G_KOQ20272__46__1 [KOQ20272.1].
- Hydroxymethylbilane -> Uroporphyrinogen III + H2O in the cytoplasm. Uroporphyrinogen-III synthase (EC 4.2.1.75), encoded by G_KOQ20273__46__1 [KOQ20273.1].
- 4 H+ + Uroporphyrinogen III -> Coproporphyrinogen III + 4 CO2 in the cytoplasm. Uroporphyrinogen decarboxylase (uroporphyrinogen III) (EC 4.1.1.37), encoded by G_KOQ28504__46__1 [KOQ28504.1].
- 2 S-Adenosyl-L-methionine + Coproporphyrinogen III -> 2 L-Methionine + 2 5'-Deoxyadenosine + Protoporphyrinogen IX + 2 CO2 in the cytoplasm. Oxygen Independent coproporphyrinogen-III oxidase (EC 1.3.98.3, 1.3.99.22), encoded by G_KOQ22762__46__1 [KOQ22762.1].
- 1.5 O2 + Protoporphyrinogen IX -> Protoporphyrin + 3 H2O in the cytoplasm. Protoporphyrinogen oxidase (aerobic) (EC 1.3.3.4), encoded by G_KOQ21785__46__1 [KOQ21785.1].
- 3 Fumarate + Protoporphyrinogen IX -> Protoporphyrin + 3 Succinate in the cytoplasm. Protoporphyrinogen oxidase (anaerobic) (EC 1.3.3.4), no gene assigned.
- 2 H+ + O2 + Coproporphyrinogen III -> 2 H2O + Protoporphyrinogen IX + 2 CO2 in the cytoplasm. Coproporphyrinogen oxidase (O2 required) (EC 1.3.3.3), encoded by G_KOQ20962__46__1 [KOQ20962.1].
- 2 S-Adenosyl-L-methionine + Uroporphyrinogen III -> H+ + Dihydrosirohydrochlorin + 2 S-Adenosyl-L-homocysteine in the cytoplasm. Uroporphyrinogen methyltransferase (EC 2.1.1.107), encoded by G_KOQ27150__46__1 [KOQ27150.1] or G_KOQ20274__46__1 [KOQ20274.1].
- NAD+ + Dihydrosirohydrochlorin -> H+ + Sirohydrochlorin + NADH in the cytoplasm. Sirohydrochlorin dehydrogenase (NAD) (EC 1.3.1.76), encoded by G_KOQ27150__46__1 [KOQ27150.1].
- 2-Oxo-3-hydroxy-4-phosphobutanoate + L-Glutamate <-> 2-Oxoglutarate + O-Phospho-4-hydroxy-L-threonine in the cytoplasm. O-Phospho-4-hydroxy-L-threonine:2-oxoglutarate aminotransferase (EC 2.6.1.52), encoded by G_KOQ22702__46__1 [KOQ22702.1].
- L-Cysteine + ATP + L-Glutamate -> H+ + ADP + Phosphate + Gamma-L-Glutamyl-L-cysteine in the cytoplasm. Gamma-glutamylcysteine synthetase (EC 6.3.2.2), encoded by G_KOQ26802__46__1 [KOQ26802.1].
- ATP + Glycine + Gamma-L-Glutamyl-L-cysteine -> H+ + Reduced glutathione + ADP + Phosphate in the cytoplasm. Glutathione synthetase (EC 6.3.2.3), encoded by G_KOQ22767__46__1 [KOQ22767.1].
- H+ + NADH + FAD -> FADH2 + NAD+ in the cytoplasm. FAD reductase (EC 1.5.1.37, 1.5.1.36, 1.5.1.45), encoded by G_KOQ23294__46__1 [KOQ23294.1].
- ATP + GTP -> H+ + Guanosine 3'-diphosphate 5'-triphosphate + AMP in the cytoplasm. GTP diphosphokinase (EC 2.7.6.5), encoded by G_KOQ21596__46__1 [KOQ21596.1].
- Guanosine 3'-diphosphate 5'-triphosphate + H2O -> H+ + Phosphate + Guanosine 3',5'-bis(diphosphate) in the cytoplasm. Guanosine-5'-triphosphate,3'-diphosphate diphosphatase (EC 3.6.1.40, 3.6.1.11), encoded by G_KOQ20847__46__1 [KOQ20847.1] or G_KOQ20847__46__1 [KOQ20847.1].
- H2O + Guanosine 3',5'-bis(diphosphate) -> GDP + Diphosphate in the cytoplasm. Guanosine-3',5'-bis(diphosphate) 3'-diphosphatase (EC 3.1.7.2), encoded by G_KOQ21886__46__1 [KOQ21886.1].
- Guanosine 3'-diphosphate 5'-triphosphate + H2O -> Diphosphate + GTP in the cytoplasm. Guanosine 3'-diphosphate 5'-triphosphate 3'-diphosphatase (EC 3.1.7.2), encoded by G_KOQ21886__46__1 [KOQ21886.1].
- Apoprotein + CoA -> H+ + Adenosine 3',5'-bisphosphate + Acyl carrier protein in the cytoplasm. Acyl-carrier protein synthase (EC 2.7.8.7), encoded by G_KOQ24725__46__1 [KOQ24725.1].
- H+ + L-Aspartate -> Beta-Alanine + CO2 in the cytoplasm. Aspartate 1-decarboxylase (EC 4.1.1.15, 4.1.1.11), encoded by G_KOQ23295__46__1 [KOQ23295.1].
- Beta-Alanine + ATP + (R)-Pantoate -> H+ + (R)-Pantothenate + Diphosphate + AMP in the cytoplasm. Pantothenate synthase (EC 6.3.2.1), encoded by G_KOQ19882__46__1 [KOQ19882.1].
- (R)-Pantothenate + ATP -> H+ + ADP + D-4'-Phosphopantothenate in the cytoplasm. Pantothenate kinase (EC 2.7.1.33), encoded by G_KOQ31136__46__1 [KOQ31136.1].
- CTP + L-Cysteine + D-4'-Phosphopantothenate -> H+ + Diphosphate + CMP + N-((R)-4-Phosphopantothenoyl)-L-cysteine in the cytoplasm. Phosphopantothenate-cysteine ligase (EC 6.3.2.5), encoded by G_KOQ22642__46__1 [KOQ22642.1].
- H+ + N-((R)-4-Phosphopantothenoyl)-L-cysteine -> Pantetheine 4'-phosphate + CO2 in the cytoplasm. Phosphopantothenoylcysteine decarboxylase (EC 4.1.1.36), encoded by G_KOQ22642__46__1 [KOQ22642.1].
- H+ + Pantetheine 4'-phosphate + ATP -> Diphosphate + Dephospho-CoA in the cytoplasm. Pantetheine-phosphate adenylyltransferase (EC 2.7.7.3), encoded by G_KOQ20751__46__1 [KOQ20751.1].
- ATP + Dephospho-CoA -> H+ + ADP + CoA in the cytoplasm. Dephospho-CoA kinase (EC 2.7.1.24), encoded by G_KOQ19878__46__1 [KOQ19878.1].
- Ammonium + ATP + Deamino-NAD+ -> H+ + NAD+ + Diphosphate + AMP in the cytoplasm. NAD synthase (nh3) (EC 6.3.5.1, 6.3.1.5), encoded by G_KOQ19832__46__1 [KOQ19832.1].
- ATP + Adenosyl cobinamide -> H+ + ADP + Adenosyl cobinamide phosphate in the cytoplasm. Adenosyl cobinamide kinase (EC 2.7.1.156), encoded by G_KOQ30530__46__1 [KOQ30530.1].
- 1-deoxy-D-xylulose + ATP -> H+ + ADP + 1-deoxy-D-xylulose 5-phosphate in the cytoplasm. 1-Deoxy-D-xylulose kinase (EC 2.7.1), encoded by G_KOQ29841__46__1 [KOQ29841.1].
- ATP + Thiamin -> H+ + ADP + Thiamin monophosphate in the cytoplasm. Thiamine kinase (EC 2.7.1.89), encoded by G_KOQ24467__46__1 [KOQ24467.1] or G_KOQ28594__46__1 [KOQ28594.1].
- H2O + GTP -> H+ + 2-Amino-4-hydroxy-6-(erythro-1,2,3-trihydroxypropyl)dihydropteridine triphosphate + Formate in the cytoplasm. GTP cyclohydrolase I (EC 3.5.4.16), encoded by G_KOQ23207__46__1 [KOQ23207.1] or G_KOQ23207__46__1 [KOQ23207.1] or G_KOQ28170__46__1 [KOQ28170.1].
- H2O + 2-Amino-4-hydroxy-6-(erythro-1,2,3-trihydroxypropyl)dihydropteridine triphosphate -> H+ + Dihydroneopterin monophosphate + Diphosphate in the cytoplasm. Dihydroneopterin triphosphate pyrophosphatase (EC 3.6.1.67), encoded by G_KOQ24294__46__1 [KOQ24294.1].
- Dihydroneopterin monophosphate + H2O -> Phosphate + Dihydroneopterin in the cytoplasm. Dihydroneopterin monophosphate dephosphorylase (EC 3.6.1.-), no gene assigned.
- Dihydroneopterin <-> Dihydromonapterin in the cytoplasm. Dihydroneopterin epimerase, encoded by G_KOQ20449__46__1 [KOQ20449.1].
- Dihydroneopterin <-> 6-hydroxymethyl dihydropterin + Glycolaldehyde in the cytoplasm. Dihydroneopterin aldolase reversible (EC 4.1.2.25), encoded by G_KOQ20449__46__1 [KOQ20449.1].
- ATP + 6-hydroxymethyl dihydropterin -> H+ + 6-hydroxymethyl-dihydropterin pyrophosphate + AMP in the cytoplasm. 6-hydroxymethyl-dihydropterin pyrophosphokinase (EC 2.7.6.3), encoded by G_KOQ30682__46__1 [KOQ30682.1].
- H2O + 2-Amino-4-hydroxy-6-(erythro-1,2,3-trihydroxypropyl)dihydropteridine triphosphate -> H+ + Inorganic triphosphate + 6-carboxy-5,6,7,8-tetrahydropterin + Acetaldehyde in the cytoplasm. 6-carboxy-5,6,7,8-tetrahydropterin synthase (EC 4.1.2.50), encoded by G_KOQ28192__46__1 [KOQ28192.1].
- ATP + GDP -> H+ + Guanosine 3',5'-bis(diphosphate) + AMP in the cytoplasm. GDP diphosphokinase (EC 2.7.6.5), encoded by G_KOQ21596__46__1 [KOQ21596.1].
- NADP+ + H2O -> NAD+ + Phosphate in the cytoplasm. NADP phosphatase (EC 3.1.3.2, 3.1.3.-, 3.1.3.1), encoded by G_KOQ21248__46__1 [KOQ21248.1].
- NAD+ + D-Erythrose 4-phosphate + H2O <-> 2 H+ + NADH + 4-Phospho-D-erythronate in the cytoplasm. Erythrose 4-phosphate dehydrogenase (EC 1.2.1.72), encoded by G_KOQ23814__46__1 [KOQ23814.1].
- NAD+ + 4-Phospho-D-erythronate <-> H+ + 2-Oxo-3-hydroxy-4-phosphobutanoate + NADH in the cytoplasm. Erythronate 4-phosphate (4per) dehydrogenase (EC 1.1.1.290), encoded by G_KOQ29025__46__1 [KOQ29025.1] or G_KOQ27518__46__1 [KOQ27518.1] or G_KOQ27850__46__1 [KOQ27850.1] or G_KOQ27865__46__1 [KOQ27865.1] or G_KOQ24584__46__1 [KOQ24584.1] or G_KOQ24147__46__1 [KOQ24147.1] or G_KOQ20512__46__1 [KOQ20512.1] or G_KOQ19630__46__1 [KOQ19630.1] or G_KOQ24773__46__1 [KOQ24773.1] or G_KOQ25240__46__1 [KOQ25240.1].
- H+ + NADPH + FAD -> FADH2 + NADP+ in the cytoplasm. FAD reductase (EC 1.5.1.45, 1.5.1.30), encoded by G_KOQ24348__46__1 [KOQ24348.1].
- S-Adenosyl-L-methionine + 2-Demethylmenaquinol 8 -> H+ + S-Adenosyl-L-homocysteine + Menaquinol 8 in the cytoplasm. S-adenosylmethione:2-demthylmenaquinole methyltransferase (menaquinone 8) (EC 2.1.1.163), encoded by G_KOQ27873__46__1 [KOQ27873.1].
- Ammonium + ATP + 7-deaza-7-carboxyguanine -> 7-cyano-7-carbaguanine + H+ + ADP + Phosphate + H2O in the cytoplasm. 7-cyano-7-carbaguanine synthase (EC 6.3.4.20), encoded by G_KOQ29309__46__1 [KOQ29309.1].
- 7-cyano-7-carbaguanine + 3 H+ + 2 NADPH -> 7-aminomethyl-7-deazaguanine + 2 NADP+ in the cytoplasm. 7-cyano-7-deazaguanine reductase (EC 1.7.1.13), encoded by G_KOQ19651__46__1 [KOQ19651.1].
- 4 H+ + SufBCD with bound [4Fe-4S] cluster -> SufBCD scaffold complex + [4Fe-4S] iron-sulfur cluster in the cytoplasm. SUF [4Fe-4S] Transfer, encoded by G_KOQ23691__46__1 [KOQ23691.1].
- H+ + Octanoyl-ACP (n-C8:0ACP) -> Octanoate (protein bound) + Acyl carrier protein in the cytoplasm. Lipoyl(octanoyl) transferase, encoded by G_KOQ31126__46__1 [KOQ31126.1].
- ATP + Lipoate -> Diphosphate + Lipoyl-AMP in the cytoplasm. Lipoate-ATP adenylate transferase (EC 6.3.1.20, 2.7.7.63), encoded by G_KOQ25759__46__1 [KOQ25759.1].
- H+ + O-Succinylbenzoyl-CoA -> H2O + 1,4-dihydroxy-2-napthoyl-CoA in the cytoplasm. 1,4-dihydroxy-2-napthoyl-CoA synthase, encoded by G_KOQ18333__46__1 [KOQ18333.1].
- H2O + 1,4-dihydroxy-2-napthoyl-CoA -> H+ + 1,4-Dihydroxy-2-naphthoate + CoA in the cytoplasm. 1,4-dihydroxy-2-napthoyl-CoA thioesterase, encoded by G_KOQ24577__46__1 [KOQ24577.1].
- L-Tyrosine + S-Adenosyl-L-methionine + NADPH -> H+ + P-Cresol + L-Methionine + 5'-Deoxyadenosine + NADP+ + Dehydroglycine in the cytoplasm. Tyrosine lyase (EC 4.1.99.19), encoded by G_KOQ27882__46__1 [KOQ27882.1].
- ATP + 4-Hydroxy-L-threonine -> H+ + ADP + O-Phospho-4-hydroxy-L-threonine in the cytoplasm. 4-Hydroxy-L-threonine kinase (EC 2.7.1), no gene assigned.
- NAD+ + 5-amino-1-(5-phospho-D-ribosyl)imidazole + H2O -> 3 H+ + 4-Amino-2-methyl-5-phosphomethylpyrimidine + NADH + 2 Formate in the cytoplasm. 4-amino-2-methyl-5-phosphomethylpyrimidine synthetase, encoded by G_KOQ20381__46__1 [KOQ20381.1].
- 3-Methyl-2-oxobutanoate + 5,10-Methylenetetrahydrofolate + H2O -> 5,6,7,8-Tetrahydrofolate + 2-Dehydropantoate in the cytoplasm. 3-methyl-2-oxobutanoate hydroxymethyltransferase (EC 2.1.2.11), encoded by G_KOQ30178__46__1 [KOQ30178.1].
- H+ + 2-Dehydropantoate + NADPH -> NADP+ + (R)-Pantoate in the cytoplasm. 2-dehydropantoate 2-reductase (EC 1.1.1.169), encoded by G_KOQ25540__46__1 [KOQ25540.1].
- Chorismate -> 4-Hydroxybenzoate + Pyruvate in the cytoplasm. Chorismate pyruvate lyase (EC 4.1.3.40), encoded by G_KOQ19249__46__1 [KOQ19249.1].
- H+ + NADPH + D-biotin d-sulfoxide -> NADP+ + H2O + Biotin in the cytoplasm. Biotin sulfoxide reductase (EC 1.-.-.-), encoded by G_KOQ26750__46__1 [KOQ26750.1].
- H+ + NADH + D-biotin d-sulfoxide -> NAD+ + H2O + Biotin in the cytoplasm. Biotin sulfoxide reductase, encoded by G_KOQ26451__46__1 [KOQ26451.1].
- S-Adenosyl-L-methionine + Malonyl CoA -> Malonyl-CoA methyl ester + S-Adenosyl-L-homocysteine in the cytoplasm. Malonyl-CoA methyltransferase, encoded by G_KOQ19646__46__1 [KOQ19646.1].
- H+ + Malonyl-CoA methyl ester + Malonyl-[acyl-carrier protein] -> 3-Oxo-glutaryl-[acyl-carrier protein] methyl ester + CoA + CO2 in the cytoplasm. 3-Oxo-glutaryl-[ACP] methyl ester synthase, encoded by G_KOQ23575__46__1 [KOQ23575.1].
- H+ + 3-Oxo-glutaryl-[acyl-carrier protein] methyl ester + NADPH -> 3-Hydroxyglutaryl-[acyl-carrier protein] methyl ester + NADP+ in the cytoplasm. 3-Oxo-glutaryl-[ACP] methyl ester reductase, encoded by G_KOQ23573__46__1 [KOQ23573.1].
- 3-Hydroxyglutaryl-[acyl-carrier protein] methyl ester -> Enoylglutaryl-[acyl-carrier protein] methyl ester + H2O in the cytoplasm. 3-Oxo-glutaryl-[ACP] methyl ester dehydratase (EC 4.2.1.59), encoded by G_KOQ23729__46__1 [KOQ23729.1] or G_KOQ24993__46__1 [KOQ24993.1].
- H+ + Enoylglutaryl-[acyl-carrier protein] methyl ester + NADPH -> Glutaryl-[acyl-carrier protein] methyl ester + NADP+ in the cytoplasm. Enoylglutaryl-[ACP] methyl ester reductase (EC 1.3.1.10), encoded by G_KOQ23810__46__1 [KOQ23810.1].
- H+ + Glutaryl-[acyl-carrier protein] methyl ester + Malonyl-[acyl-carrier protein] -> 3-Oxo-pimeloyl-[acyl-carrier protein] methyl ester + CO2 + Acyl carrier protein in the cytoplasm. 3-Oxo-pimeloyl-[ACP] methyl ester synthase, encoded by G_KOQ23571__46__1 [KOQ23571.1].
- H+ + 3-Oxo-pimeloyl-[acyl-carrier protein] methyl ester + NADPH -> 3-Hydroxypimeloyl-[acyl-carrier protein] methyl ester + NADP+ in the cytoplasm. 3-Oxo-pimeloyl-[ACP] methyl ester reductase, encoded by G_KOQ23573__46__1 [KOQ23573.1].
- 3-Hydroxypimeloyl-[acyl-carrier protein] methyl ester -> Enoylpimeloyl-[acyl-carrier protein] methyl ester + H2O in the cytoplasm. 3-Oxo-pimeloyl-[ACP] methyl ester dehydratase (EC 4.2.1.59), encoded by G_KOQ23729__46__1 [KOQ23729.1] or G_KOQ24993__46__1 [KOQ24993.1].
- H+ + Enoylpimeloyl-[acyl-carrier protein] methyl ester + NADPH -> Pimeloyl-[acyl-carrier protein] methyl ester + NADP+ in the cytoplasm. Enoylpimeloyl-[ACP] methyl ester reductase (EC 1.3.1.10), encoded by G_KOQ23810__46__1 [KOQ23810.1].
- Pimeloyl-[acyl-carrier protein] methyl ester + H2O -> Pimeloyl-[acyl-carrier protein] + Methanol in the cytoplasm. Pimeloyl-[ACP] methyl ester esterase (EC 3.1.1.85), encoded by G_KOQ18028__46__1 [KOQ18028.1].
- 2-succinyl-5-enolpyruvyl-6-hydroxy-3-cyclohexene-1-carboxylate -> 2-Succinyl-6-hydroxy-2,4-cyclohexadiene-1-carboxylate + Pyruvate in the cytoplasm. 2-succinyl-6-hydroxy-2,4-cyclohexadiene 1-carboxylate synthase (EC 4.2.99.20), encoded by G_KOQ23983__46__1 [KOQ23983.1].
- 2-Succinyl-6-hydroxy-2,4-cyclohexadiene-1-carboxylate -> O-Succinylbenzoate + H2O in the cytoplasm. O-succinylbenzoate-CoA synthase (EC 4.2.1.113), encoded by G_KOQ29977__46__1 [KOQ29977.1].
- NAD+ + H2O -> H+ + ADPribose + Nicotinamide in the cytoplasm. NAD nucleosidase (EC 3.5.1.-, 3.2.2.5, 3.2.2.6), encoded by G_KOQ29870__46__1 [KOQ29870.1].
- Nicotinamide + H2O -> Ammonium + Nicotinate in the cytoplasm. Nicotinamidase (EC 3.5.1.19), encoded by G_KOQ30523__46__1 [KOQ30523.1].
- ATP + H2O + 5-Phospho-alpha-D-ribose 1-diphosphate + Nicotinate -> ADP + Phosphate + Diphosphate + Nicotinate D-ribonucleotide in the cytoplasm. Nicotinic acid mononucleotide pyrophosphorylase (EC 6.3.4.21), encoded by G_KOQ21600__46__1 [KOQ21600.1].
- ATP + 4-Methyl-5-(2-hydroxyethyl)-thiazole -> H+ + ADP + 4-Methyl-5-(2-phosphoethyl)-thiazole in the cytoplasm. Hydroxyethylthiazole kinase (EC 2.7.1.50), encoded by G_KOQ20332__46__1 [KOQ20332.1].
- L-Aspartate + O2 -> H+ + Hydrogen peroxide + Iminoaspartate in the cytoplasm. L-aspartate oxidase (EC 1.4.3.16), encoded by G_KOQ30172__46__1 [KOQ30172.1] or G_KOQ30172__46__1 [KOQ30172.1].
- Dihydroxyacetone phosphate + Iminoaspartate -> Quinolinate + Phosphate + 2 H2O in the cytoplasm. Quinolinate synthase (EC 2.5.1.72), encoded by G_KOQ30192__46__1 [KOQ30192.1].
- 2 H+ + Quinolinate + 5-Phospho-alpha-D-ribose 1-diphosphate -> Diphosphate + Nicotinate D-ribonucleotide + CO2 in the cytoplasm. Nicotinate-nucleotide diphosphorylase (carboxylating) (EC 2.4.2.19), encoded by G_KOQ23498__46__1 [KOQ23498.1].
- L-Aspartate + Fumarate -> H+ + Iminoaspartate + Succinate in the cytoplasm. L-aspartate oxidase (EC 1.5.99), encoded by G_KOQ30172__46__1 [KOQ30172.1] or G_KOQ30172__46__1 [KOQ30172.1].
- L-Aspartate + Ubiquinone-8 -> H+ + Ubiquinol-8 + Iminoaspartate in the cytoplasm. L-aspartate oxidase, encoded by G_KOQ30172__46__1 [KOQ30172.1] or G_KOQ30172__46__1 [KOQ30172.1].
- H2O + GTP -> Cyclic pyranopterin monophosphate + Diphosphate in the cytoplasm. Cyclic pyranopterin monophosphate synthase (EC 4.1.99.18), encoded by G_KOQ29980__46__1 [KOQ29980.1] and G_KOQ17907__46__1 [KOQ17907.1].
- H+ + L-Serine + ATP <-> Diphosphate + L-seryl-AMP in the cytoplasm. (L-seryl)adenylate synthase, encoded by G_KOQ24390__46__1 [KOQ24390.1].